Transport in Lactobacillus kefiranofaciens subsp. kefiranofaciens DSM 5016 = JCM 6985
Subsystem of Lactobacillus kefiranofaciens subsp. kefiranofaciens DSM 5016 = JCM 6985 (Tjmoutinho/Lactobacillus), a genome-scale metabolic model of Lactobacillus kefiranofaciens subsp. kefiranofaciens DSM 5016 = JCM 6985. It holds 96 reactions and 67 genes.
The model file names no subsystems; reactions are grouped by the subsystem or pathway that their identifiers have in BiGG, VMH, KEGG or MetaCyc, so a group may be only a fragment of its pathway.

1. hydrogenase (ubiquinone-8: 2 protons) (rxn10118_c), EC 1.18.99.1
   2 H+ [cytosol] + H2 [cytosol] + Ubiquinone-8 [cytosol] => 2 H+ [extracellular] + Ubiquinol-8 [cytosol]
   Genes: 1423827_._3_._peg_._1428

2. L-methionine R-oxide transport via ABC system (rxn05614_c)
   H2O [cytosol] + ATP [cytosol] + L-methionine R-oxide [extracellular] => ADP [cytosol] + Phosphate [cytosol] + H+ [cytosol] + L-methionine R-oxide [cytosol]
   Genes: (1423827_._3_._peg_._2030 or 1423827_._3_._peg_._2089 or 1423827_._3_._peg_._2218 or 1423827_._3_._peg_._443) and 1423827_._3_._peg_._2028

3. Lead (Pb+2) ABC transporter (rxn10344_c)
   H2O [cytosol] + ATP [cytosol] + Pb [cytosol] => ADP [cytosol] + Phosphate [cytosol] + H+ [cytosol] + Pb [extracellular]
   Genes: 1423827_._3_._peg_._1444 or 1423827_._3_._peg_._1445 or 1423827_._3_._peg_._431 or 1423827_._3_._peg_._480 or 1423827_._3_._peg_._755

4. glycine transport in/out via proton symport (rxn05582_c), EC 2.A.3.1.-
   Glycine [extracellular] + H+ [extracellular] <=> Glycine [cytosol] + H+ [cytosol]
   Genes: 1423827_._3_._peg_._1214 or 1423827_._3_._peg_._559

5. oligopeptide-transporting ATPase (rxn05542_c), EC 3.6.3.23, 3.A.1.5.-
   H2O [cytosol] + ATP [cytosol] + L-alanylglycine [extracellular] => ADP [cytosol] + Phosphate [cytosol] + H+ [cytosol] + L-alanylglycine [cytosol]
   Genes: (1423827_._3_._peg_._152 or 1423827_._3_._peg_._686) or (1423827_._3_._peg_._150 or 1423827_._3_._peg_._688) or (1423827_._3_._peg_._153 or 1423827_._3_._peg_._687) or (1423827_._3_._peg_._1403 or 1423827_._3_._peg_._1457 or 1423827_._3_._peg_._149 or 1423827_._3_._peg_._2272 or 1423827_._3_._peg_._2322 or 1423827_._3_._peg_._609 or 1423827_._3_._peg_._692 or 1423827_._3_._peg_._693)

6. Dipeptide transport via ABC system (ala-thr) (rxn05545_c), EC 3.A.1.5.-
   H2O [cytosol] + ATP [cytosol] + ala-L-Thr-L [extracellular] => ADP [cytosol] + Phosphate [cytosol] + H+ [cytosol] + ala-L-Thr-L [cytosol]
   Genes: (1423827_._3_._peg_._152 or 1423827_._3_._peg_._686) or (1423827_._3_._peg_._150 or 1423827_._3_._peg_._688) or (1423827_._3_._peg_._153 or 1423827_._3_._peg_._687) or (1423827_._3_._peg_._1403 or 1423827_._3_._peg_._1457 or 1423827_._3_._peg_._149 or 1423827_._3_._peg_._2272 or 1423827_._3_._peg_._2322 or 1423827_._3_._peg_._609 or 1423827_._3_._peg_._692 or 1423827_._3_._peg_._693)

7. Dipeptide transport via ABC system (ala-glu) (rxn05541_c), EC 3.A.1.5.-
   H2O [cytosol] + ATP [cytosol] + ala-L-glu-L [extracellular] => ADP [cytosol] + Phosphate [cytosol] + H+ [cytosol] + ala-L-glu-L [cytosol]
   Genes: (1423827_._3_._peg_._152 or 1423827_._3_._peg_._686) or (1423827_._3_._peg_._150 or 1423827_._3_._peg_._688) or (1423827_._3_._peg_._153 or 1423827_._3_._peg_._687) or (1423827_._3_._peg_._1403 or 1423827_._3_._peg_._1457 or 1423827_._3_._peg_._149 or 1423827_._3_._peg_._2272 or 1423827_._3_._peg_._2322 or 1423827_._3_._peg_._609 or 1423827_._3_._peg_._692 or 1423827_._3_._peg_._693)

8. salicin transport via PEP:Pyr PTS (rxn05647_c)
   Phosphoenolpyruvate [cytosol] + Salicin [extracellular] <=> Pyruvate [cytosol] + Salicin-6P [cytosol]
   Genes: 1423827_._3_._peg_._1324 and 1423827_._3_._peg_._1599 and 1423827_._3_._peg_._1599 and 1423827_._3_._peg_._1599

9. D-glucosamine transport via PEP:Pyr PTS (rxn05569_c)
   Phosphoenolpyruvate [cytosol] + GLUM [extracellular] <=> Pyruvate [cytosol] + D-Glucosamine phosphate [cytosol]
   Genes: 1423827_._3_._peg_._1324

10. D-fructose transport via PEP:Pyr PTS (rxn05560_c)
   Phosphoenolpyruvate [cytosol] + D-Fructose [extracellular] <=> Pyruvate [cytosol] + D-fructose-1-phosphate [cytosol]
   Genes: 1423827_._3_._peg_._1324 and 1423827_._3_._peg_._1777 and 1423827_._3_._peg_._1777 and 1423827_._3_._peg_._1777

11. mannitol transport via PEP:Pyr PTS (rxn05617_c)
   Phosphoenolpyruvate [cytosol] + D-Mannitol [extracellular] <=> Pyruvate [cytosol] + D-mannitol-1-phosphate [cytosol]
   Genes: 1423827_._3_._peg_._1324

12. maltose transport via PEP:Pyr PTS (rxn05607_c)
   Phosphoenolpyruvate [cytosol] + Maltose [extracellular] <=> Pyruvate [cytosol] + maltose-6-phosphate [cytosol]
   Genes: 1423827_._3_._peg_._1324

13. sucrose transport via PEP:Pyr PTS (rxn05655_c)
   Phosphoenolpyruvate [cytosol] + Sucrose [extracellular] <=> Pyruvate [cytosol] + 6-Phosphosucrose [cytosol]
   Genes: (1423827_._3_._peg_._2215 or 1423827_._3_._peg_._943) and (1423827_._3_._peg_._2215 or 1423827_._3_._peg_._943) and 1423827_._3_._peg_._1324

14. Galactitol transport via PEP:Pyr PTS (rxn05567_c)
   Phosphoenolpyruvate [cytosol] + Dulcose [extracellular] <=> Pyruvate [cytosol] + Galactitol 1-phosphate [cytosol]
   Genes: 1423827_._3_._peg_._1324

15. N-Acetyl-D-glucosamine transport via PEP:Pyr PTS (rxn05485_c)
   Phosphoenolpyruvate [cytosol] + N-Acetyl-D-glucosamine [extracellular] <=> Pyruvate [cytosol] + N-Acetyl-D-glucosamine 6-phosphate [cytosol]
   Genes: 1423827_._3_._peg_._1324

16. arbutin transport via PEP:Pyr PTS (rxn05501_c)
   Phosphoenolpyruvate [cytosol] + Ursin [extracellular] <=> Pyruvate [cytosol] + Arbutin-6P [cytosol]
   Genes: 1423827_._3_._peg_._1324 and 1423827_._3_._peg_._1599 and 1423827_._3_._peg_._1599 and 1423827_._3_._peg_._1599

17. D-sorbitol transport via PEP:Pyr PTS (rxn10184_c)
   Phosphoenolpyruvate [cytosol] + Sorbitol [extracellular] <=> Pyruvate [cytosol] + Sorbitol 6-phosphate [cytosol]
   Genes: 1423827_._3_._peg_._1324 and 1423827_._3_._peg_._567 and 1423827_._3_._peg_._569

18. D-mannose transport via PEP:Pyr PTS (rxn05610_c)
   Phosphoenolpyruvate [cytosol] + D-Mannose [extracellular] <=> Pyruvate [cytosol] + D-mannose-6-phosphate [cytosol]
   Genes: (1423827_._3_._peg_._1210 or 1423827_._3_._peg_._585) or (1423827_._3_._peg_._1208 and 1423827_._3_._peg_._1208 and 1423827_._3_._peg_._1209 and 1423827_._3_._peg_._1324)

19. D-glucose transport via PEP:Pyr PTS (rxn05226_c)
   D-Glucose [extracellular] + Phosphoenolpyruvate [cytosol] <=> Pyruvate [cytosol] + D-glucose-6-phosphate [cytosol]
   Genes: 1423827_._3_._peg_._1324

20. trehalose transport via PEP:Pyr PTS (rxn02005_c)
   Phosphoenolpyruvate [cytosol] + TRHL [extracellular] <=> Pyruvate [cytosol] + Trehalose 6-phosphate [cytosol]
   Genes: 1423827_._3_._peg_._1324

21. cellobiose transport via PEP:Pyr PTS (rxn05518_c)
   Phosphoenolpyruvate [cytosol] + CELB [extracellular] <=> Pyruvate [cytosol] + cellobiose 6-phoshate [cytosol]
   Genes: 1423827_._3_._peg_._1346 or 1423827_._3_._peg_._1751 or 1423827_._3_._peg_._1752 or 1423827_._3_._peg_._2183 or 1423827_._3_._peg_._2184

22. Cadmium-translocating P-type ATPase (rxn05516_c), EC 3.6.3.3, 3.6.3.46, 3.A.3.-.-
   H2O [cytosol] + ATP [cytosol] + Cd2+ [cytosol] => ADP [cytosol] + Phosphate [cytosol] + H+ [cytosol] + Cd2+ [extracellular]
   Genes: 1423827_._3_._peg_._1444 or 1423827_._3_._peg_._1445 or 1423827_._3_._peg_._431 or 1423827_._3_._peg_._480 or 1423827_._3_._peg_._755

23. ATP phosphohydrolase (glycerol-3-phosphate-importing) (rxn05158_c), EC 3.6.3.20, 7.6.2.j
   H2O [cytosol] + ATP [cytosol] + Glycerol-3-phosphate [extracellular] => ADP [cytosol] + Phosphate [cytosol] + H+ [cytosol] + Glycerol-3-phosphate [cytosol]
   Genes: 1423827_._3_._peg_._2293 or 1423827_._3_._peg_._2295

24. H2Ot5 (rxn05319_c)
   H2O [cytosol] => H2O [extracellular]

25. oligopeptide-transporting ATPase (rxn05539_c), EC 3.6.3.23, 3.A.1.5.-
   H2O [cytosol] + ATP [cytosol] + Cys-Gly [extracellular] => ADP [cytosol] + Phosphate [cytosol] + H+ [cytosol] + Cys-Gly [cytosol]
   Genes: (1423827_._3_._peg_._152 or 1423827_._3_._peg_._686) or (1423827_._3_._peg_._150 or 1423827_._3_._peg_._688) or (1423827_._3_._peg_._153 or 1423827_._3_._peg_._687) or (1423827_._3_._peg_._1403 or 1423827_._3_._peg_._1457 or 1423827_._3_._peg_._149 or 1423827_._3_._peg_._2272 or 1423827_._3_._peg_._2322 or 1423827_._3_._peg_._609 or 1423827_._3_._peg_._692 or 1423827_._3_._peg_._693)

26. Ammonia transport via diffusion (rxn05466_c)
   NH3 [extracellular] <=> NH3 [cytosol]
   Genes: 1423827_._3_._peg_._2402

27. oligopeptide-transporting ATPase (rxn05535_c), EC 3.6.3.23, 3.A.1.5.-
   H2O [cytosol] + ATP [cytosol] + Gly-Met [extracellular] => ADP [cytosol] + Phosphate [cytosol] + H+ [cytosol] + Gly-Met [cytosol]
   Genes: (1423827_._3_._peg_._152 or 1423827_._3_._peg_._686) or (1423827_._3_._peg_._150 or 1423827_._3_._peg_._688) or (1423827_._3_._peg_._153 or 1423827_._3_._peg_._687) or (1423827_._3_._peg_._1403 or 1423827_._3_._peg_._1457 or 1423827_._3_._peg_._149 or 1423827_._3_._peg_._2272 or 1423827_._3_._peg_._2322 or 1423827_._3_._peg_._609 or 1423827_._3_._peg_._692 or 1423827_._3_._peg_._693)

28. phosphate-transporting ATPase (rxn05145_c), EC 3.6.3.27, 3.A.1.7.-, 7.3.2.1
   H2O [cytosol] + ATP [cytosol] + Phosphate [extracellular] <=> ADP [cytosol] + 2 Phosphate [cytosol] + H+ [cytosol]
   Genes: (1423827_._3_._peg_._907 or 1423827_._3_._peg_._908) and 1423827_._3_._peg_._904 and 1423827_._3_._peg_._905 and 1423827_._3_._peg_._906

29. nonpolar-amino-acid-transporting ATPase (rxn05219_c), EC 3.6.3.22
   H2O [cytosol] + ATP [cytosol] + L-Methionine [extracellular] => ADP [cytosol] + Phosphate [cytosol] + L-Methionine [cytosol] + H+ [cytosol]
   Genes: (1423827_._3_._peg_._2030 or 1423827_._3_._peg_._2089 or 1423827_._3_._peg_._2218 or 1423827_._3_._peg_._443) and 1423827_._3_._peg_._2028

30. cytochrome oxidase bo3 (ubiquinol-8: 2.5 protons) (rxn10113_c)
   0.5 O2 [cytosol] + 2.5 H+ [cytosol] + Ubiquinol-8 [cytosol] => H2O [cytosol] + 2.5 H+ [extracellular] + Ubiquinone-8 [cytosol]
   Genes: 1423827_._3_._peg_._1427 and 1423827_._3_._peg_._1428

31. zinc transport via ABC system (rxn05150_c), EC 3.A.1.15.-, 7.2.2.s
   H2O [cytosol] + ATP [cytosol] + Zn2+ [extracellular] => ADP [cytosol] + Phosphate [cytosol] + Zn2+ [cytosol] + H+ [cytosol]
   Genes: 1423827_._3_._peg_._1773

32. oligopeptide-transporting ATPase (rxn05533_c), EC 3.6.3.23, 3.A.1.5.-
   H2O [cytosol] + ATP [cytosol] + ala-L-asp-L [extracellular] => ADP [cytosol] + Phosphate [cytosol] + H+ [cytosol] + ala-L-asp-L [cytosol]
   Genes: (1423827_._3_._peg_._152 or 1423827_._3_._peg_._686) or (1423827_._3_._peg_._150 or 1423827_._3_._peg_._688) or (1423827_._3_._peg_._153 or 1423827_._3_._peg_._687) or (1423827_._3_._peg_._1403 or 1423827_._3_._peg_._1457 or 1423827_._3_._peg_._149 or 1423827_._3_._peg_._2272 or 1423827_._3_._peg_._2322 or 1423827_._3_._peg_._609 or 1423827_._3_._peg_._692 or 1423827_._3_._peg_._693)

33. Gly-Phe ABC transporters (rxn12850_c), EC 3.A.1.5.-
   H2O [cytosol] + ATP [cytosol] + Gly-Phe [extracellular] => ADP [cytosol] + Phosphate [cytosol] + H+ [cytosol] + Gly-Phe [cytosol]
   Genes: (1423827_._3_._peg_._152 or 1423827_._3_._peg_._686) or (1423827_._3_._peg_._150 or 1423827_._3_._peg_._688) or (1423827_._3_._peg_._153 or 1423827_._3_._peg_._687) or (1423827_._3_._peg_._1403 or 1423827_._3_._peg_._1457 or 1423827_._3_._peg_._149 or 1423827_._3_._peg_._2272 or 1423827_._3_._peg_._2322 or 1423827_._3_._peg_._609 or 1423827_._3_._peg_._692 or 1423827_._3_._peg_._693)

34. D-serine transport via proton symport (rxn05649_c), EC 2.A.3.1.-
   H+ [extracellular] + D-Serine [extracellular] <=> H+ [cytosol] + D-Serine [cytosol]
   Genes: 1423827_._3_._peg_._1214 or 1423827_._3_._peg_._559

35. 4-aminobutyrate/glutamate antiport (rxn10136_c)
   L-Glutamate [extracellular] + GABA [cytosol] <=> L-Glutamate [cytosol] + GABA [extracellular]
   Genes: 1423827_._3_._peg_._1161

36. SERt2 (rxn05307_c), EC 2.A.42.-.-
   L-Serine [extracellular] + H+ [extracellular] <=> L-Serine [cytosol] + H+ [cytosol]
   Genes: 1423827_._3_._peg_._1214 or 1423827_._3_._peg_._559

37. D-methionine transport via ABC system (rxn05183_c), EC 7.4.2.j
   H2O [cytosol] + ATP [cytosol] + D-Methionine [extracellular] => ADP [cytosol] + Phosphate [cytosol] + H+ [cytosol] + D-Methionine [cytosol]
   Genes: (1423827_._3_._peg_._2030 or 1423827_._3_._peg_._2089 or 1423827_._3_._peg_._2218 or 1423827_._3_._peg_._443) and 1423827_._3_._peg_._2028

38. Gly-Cys ABC transporters (rxn12848_c), EC 3.A.1.5.-
   H2O [cytosol] + ATP [cytosol] + Gly-Cys [extracellular] => ADP [cytosol] + Phosphate [cytosol] + H+ [cytosol] + Gly-Cys [cytosol]
   Genes: (1423827_._3_._peg_._152 or 1423827_._3_._peg_._686) or (1423827_._3_._peg_._150 or 1423827_._3_._peg_._688) or (1423827_._3_._peg_._153 or 1423827_._3_._peg_._687) or (1423827_._3_._peg_._1403 or 1423827_._3_._peg_._1457 or 1423827_._3_._peg_._149 or 1423827_._3_._peg_._2272 or 1423827_._3_._peg_._2322 or 1423827_._3_._peg_._609 or 1423827_._3_._peg_._692 or 1423827_._3_._peg_._693)

39. Xanthine ion-coupled transport (rxn05202_c), EC 2.A.40.-.-
   H+ [extracellular] + XAN [extracellular] <=> H+ [cytosol] + XAN [cytosol]
   Genes: 1423827_._3_._peg_._791

40. oligopeptide-transporting ATPase (rxn05547_c), EC 3.6.3.23, 3.A.1.5.-
   H2O [cytosol] + ATP [cytosol] + Gly-Gln [extracellular] => ADP [cytosol] + Phosphate [cytosol] + H+ [cytosol] + Gly-Gln [cytosol]
   Genes: (1423827_._3_._peg_._152 or 1423827_._3_._peg_._686) or (1423827_._3_._peg_._150 or 1423827_._3_._peg_._688) or (1423827_._3_._peg_._153 or 1423827_._3_._peg_._687) or (1423827_._3_._peg_._1403 or 1423827_._3_._peg_._1457 or 1423827_._3_._peg_._149 or 1423827_._3_._peg_._2272 or 1423827_._3_._peg_._2322 or 1423827_._3_._peg_._609 or 1423827_._3_._peg_._692 or 1423827_._3_._peg_._693)

41. riboflavin transport in via proton symport (rxn05645_c)
   H+ [extracellular] + Riboflavin [extracellular] <=> H+ [cytosol] + Riboflavin [cytosol]
   Genes: 1423827_._3_._peg_._1968

42. ATP phosphohydrolase (disaccharide-importing) (rxn05608_c), EC 3.6.3.18
   H2O [cytosol] + ATP [cytosol] + Amylotriose [extracellular] => ADP [cytosol] + Phosphate [cytosol] + H+ [cytosol] + Amylotriose [cytosol]
   Genes: 1423827_._3_._peg_._1012

43. D-alanine transport via proton symport (rxn05494_c), EC 2.A.3.1.-
   H+ [extracellular] + D-Alanine [extracellular] <=> H+ [cytosol] + D-Alanine [cytosol]
   Genes: (1423827_._3_._peg_._1214 or 1423827_._3_._peg_._559) or (1423827_._3_._peg_._1214 or 1423827_._3_._peg_._559)

44. Maltose-ABC transport (rxn05170_c), EC 3.6.3.18, 3.6.3.19, 3.A.1.1.-
   H2O [cytosol] + ATP [cytosol] + Maltose [extracellular] => ADP [cytosol] + Phosphate [cytosol] + H+ [cytosol] + Maltose [cytosol]
   Genes: 1423827_._3_._peg_._1012

45. Gly-Try ABC transporters (rxn12851_c), EC 3.A.1.5.-
   H2O [cytosol] + ATP [cytosol] + Gly-Tyr [extracellular] => ADP [cytosol] + Phosphate [cytosol] + H+ [cytosol] + Gly-Tyr [cytosol]
   Genes: (1423827_._3_._peg_._152 or 1423827_._3_._peg_._686) or (1423827_._3_._peg_._150 or 1423827_._3_._peg_._688) or (1423827_._3_._peg_._153 or 1423827_._3_._peg_._687) or (1423827_._3_._peg_._1403 or 1423827_._3_._peg_._1457 or 1423827_._3_._peg_._149 or 1423827_._3_._peg_._2272 or 1423827_._3_._peg_._2322 or 1423827_._3_._peg_._609 or 1423827_._3_._peg_._692 or 1423827_._3_._peg_._693)

46. ATP phosphohydrolase (ferric-ion-transporting) (rxn05195_c), EC 3.6.3.30, 7.2.2.e
   H2O [cytosol] + ATP [cytosol] + fe3 [extracellular] => ADP [cytosol] + Phosphate [cytosol] + H+ [cytosol] + fe3 [cytosol]

47. Proton sodium antiport (rxn05209_c)
   H+ [cytosol] + Na+ [extracellular] <=> H+ [extracellular] + Na+ [cytosol]
   Genes: 1423827_._3_._peg_._527 or 1423827_._3_._peg_._527

48. cobalt transport in/out via permease (no H+) (rxn10474_c)
   Co2+ [cytosol] <=> Co2+ [extracellular]
   Genes: 1423827_._3_._peg_._2298

49. L-methionine S-oxide transport via ABC system (rxn05613_c)
   H2O [cytosol] + ATP [cytosol] + L-Methionine S-oxide [extracellular] => ADP [cytosol] + Phosphate [cytosol] + H+ [cytosol] + L-Methionine S-oxide [cytosol]
   Genes: (1423827_._3_._peg_._2030 or 1423827_._3_._peg_._2089 or 1423827_._3_._peg_._2218 or 1423827_._3_._peg_._443) and 1423827_._3_._peg_._2028

50. Mercury (Hg+2) ABC transporter (rxn10343_c)
   H2O [cytosol] + ATP [cytosol] + Hg2+ [cytosol] => ADP [cytosol] + Phosphate [cytosol] + H+ [cytosol] + Hg2+ [extracellular]
   Genes: 1423827_._3_._peg_._1444 or 1423827_._3_._peg_._1445 or 1423827_._3_._peg_._431 or 1423827_._3_._peg_._480 or 1423827_._3_._peg_._755

51. oligopeptide-transporting ATPase (rxn05544_c), EC 3.6.3.23, 3.A.1.5.-
   H2O [cytosol] + ATP [cytosol] + Ala-Leu [extracellular] => ADP [cytosol] + Phosphate [cytosol] + H+ [cytosol] + Ala-Leu [cytosol]
   Genes: (1423827_._3_._peg_._152 or 1423827_._3_._peg_._686) or (1423827_._3_._peg_._150 or 1423827_._3_._peg_._688) or (1423827_._3_._peg_._153 or 1423827_._3_._peg_._687) or (1423827_._3_._peg_._1403 or 1423827_._3_._peg_._1457 or 1423827_._3_._peg_._149 or 1423827_._3_._peg_._2272 or 1423827_._3_._peg_._2322 or 1423827_._3_._peg_._609 or 1423827_._3_._peg_._692 or 1423827_._3_._peg_._693)

52. oligopeptide-transporting ATPase (rxn05537_c), EC 3.6.3.23
   H2O [cytosol] + ATP [cytosol] + gly-asp-L [extracellular] => ADP [cytosol] + Phosphate [cytosol] + H+ [cytosol] + gly-asp-L [cytosol]
   Genes: (1423827_._3_._peg_._152 or 1423827_._3_._peg_._686) or (1423827_._3_._peg_._150 or 1423827_._3_._peg_._688) or (1423827_._3_._peg_._153 or 1423827_._3_._peg_._687) or (1423827_._3_._peg_._1403 or 1423827_._3_._peg_._1457 or 1423827_._3_._peg_._149 or 1423827_._3_._peg_._2272 or 1423827_._3_._peg_._2322 or 1423827_._3_._peg_._609 or 1423827_._3_._peg_._692 or 1423827_._3_._peg_._693)

53. cytochrome oxidase bd (menaquinol-8: 2 protons) (rxn10806_c)
   0.5 O2 [cytosol] + 2 H+ [cytosol] + Menaquinol 8 [cytosol] => H2O [cytosol] + 2 H+ [extracellular] + Menaquinone 8 [cytosol]
   Genes: 1423827_._3_._peg_._1428 or 1423827_._3_._peg_._1427

54. Hypoxanthine ion-coupled transport (rxn05201_c)
   H+ [extracellular] + HYXN [extracellular] <=> H+ [cytosol] + HYXN [cytosol]
   Genes: 1423827_._3_._peg_._1724 or 1423827_._3_._peg_._1727

55. Dipeptide transport via ABC system (gly-pro-L) (rxn05538_c), EC 3.A.1.5.-
   H2O [cytosol] + ATP [cytosol] + gly-pro-L [extracellular] => ADP [cytosol] + Phosphate [cytosol] + H+ [cytosol] + gly-pro-L [cytosol]
   Genes: (1423827_._3_._peg_._152 or 1423827_._3_._peg_._686) or (1423827_._3_._peg_._150 or 1423827_._3_._peg_._688) or (1423827_._3_._peg_._153 or 1423827_._3_._peg_._687) or (1423827_._3_._peg_._1403 or 1423827_._3_._peg_._1457 or 1423827_._3_._peg_._149 or 1423827_._3_._peg_._2272 or 1423827_._3_._peg_._2322 or 1423827_._3_._peg_._609 or 1423827_._3_._peg_._692 or 1423827_._3_._peg_._693)

56. maltohexaose transport via ABC system (rxn10174_c)
   H2O [cytosol] + ATP [cytosol] + Maltohexaose [extracellular] => ADP [cytosol] + Phosphate [cytosol] + H+ [cytosol] + Maltohexaose [cytosol]
   Genes: 1423827_._3_._peg_._1012

57. Gly-Leu ABC transporters (rxn12849_c), EC 3.A.1.5.-
   H2O [cytosol] + ATP [cytosol] + Gly-Leu [extracellular] => ADP [cytosol] + Phosphate [cytosol] + H+ [cytosol] + Gly-Leu [cytosol]
   Genes: (1423827_._3_._peg_._152 or 1423827_._3_._peg_._686) or (1423827_._3_._peg_._150 or 1423827_._3_._peg_._688) or (1423827_._3_._peg_._153 or 1423827_._3_._peg_._687) or (1423827_._3_._peg_._1403 or 1423827_._3_._peg_._1457 or 1423827_._3_._peg_._149 or 1423827_._3_._peg_._2272 or 1423827_._3_._peg_._2322 or 1423827_._3_._peg_._609 or 1423827_._3_._peg_._692 or 1423827_._3_._peg_._693)

58. Biotin ABC transporter (rxn05223_c)
   H2O [cytosol] + ATP [cytosol] + BIOT [extracellular] => ADP [cytosol] + Phosphate [cytosol] + H+ [cytosol] + BIOT [cytosol]
   Genes: 1423827_._3_._peg_._2076

59. O2 transport via diffusion (rxn05468_c)
   O2 [extracellular] <=> O2 [cytosol]

60. Dipeptide transport via ABC system (gly-glu) (rxn05534_c)
   H2O [cytosol] + ATP [cytosol] + gly-glu-L [extracellular] => ADP [cytosol] + Phosphate [cytosol] + H+ [cytosol] + gly-glu-L [cytosol]
   Genes: (1423827_._3_._peg_._152 or 1423827_._3_._peg_._686) or (1423827_._3_._peg_._150 or 1423827_._3_._peg_._688) or (1423827_._3_._peg_._153 or 1423827_._3_._peg_._687) or (1423827_._3_._peg_._1403 or 1423827_._3_._peg_._1457 or 1423827_._3_._peg_._149 or 1423827_._3_._peg_._2272 or 1423827_._3_._peg_._2322 or 1423827_._3_._peg_._609 or 1423827_._3_._peg_._692 or 1423827_._3_._peg_._693)

61. oligopeptide-transporting ATPase (rxn05540_c), EC 3.6.3.23, 3.A.1.5.-
   H2O [cytosol] + ATP [cytosol] + Ala-Gln [extracellular] => ADP [cytosol] + Phosphate [cytosol] + H+ [cytosol] + Ala-Gln [cytosol]
   Genes: (1423827_._3_._peg_._152 or 1423827_._3_._peg_._686) or (1423827_._3_._peg_._150 or 1423827_._3_._peg_._688) or (1423827_._3_._peg_._153 or 1423827_._3_._peg_._687) or (1423827_._3_._peg_._1403 or 1423827_._3_._peg_._1457 or 1423827_._3_._peg_._149 or 1423827_._3_._peg_._2272 or 1423827_._3_._peg_._2322 or 1423827_._3_._peg_._609 or 1423827_._3_._peg_._692 or 1423827_._3_._peg_._693)

62. Uracil permease (rxn05197_c), EC 2.A.40.-.-
   H+ [extracellular] + Uracil [extracellular] <=> H+ [cytosol] + Uracil [cytosol]
   Genes: 1423827_._3_._peg_._1394

63. ATP phosphohydrolase (polar-amino-acid-importing) (rxn05155_c), EC 3.6.3.21, 7.4.2.1
   H2O [cytosol] + ATP [cytosol] + L-Glutamine [extracellular] => ADP [cytosol] + Phosphate [cytosol] + L-Glutamine [cytosol] + H+ [cytosol]
   Genes: 1423827_._3_._peg_._1377

64. Dipeptide transport via ABC system (met-ala) (rxn05536_c), EC 3.A.1.5.-
   H2O [cytosol] + ATP [cytosol] + met-L-ala-L [extracellular] => ADP [cytosol] + Phosphate [cytosol] + H+ [cytosol] + met-L-ala-L [cytosol]
   Genes: (1423827_._3_._peg_._152 or 1423827_._3_._peg_._686) or (1423827_._3_._peg_._150 or 1423827_._3_._peg_._688) or (1423827_._3_._peg_._153 or 1423827_._3_._peg_._687) or (1423827_._3_._peg_._1403 or 1423827_._3_._peg_._1457 or 1423827_._3_._peg_._149 or 1423827_._3_._peg_._2272 or 1423827_._3_._peg_._2322 or 1423827_._3_._peg_._609 or 1423827_._3_._peg_._692 or 1423827_._3_._peg_._693)

65. Dipeptide transport via ABC system (gly-asn) (rxn05546_c), EC 3.A.1.5.-
   H2O [cytosol] + ATP [cytosol] + gly-asn-L [extracellular] => ADP [cytosol] + Phosphate [cytosol] + H+ [cytosol] + gly-asn-L [cytosol]
   Genes: (1423827_._3_._peg_._152 or 1423827_._3_._peg_._686) or (1423827_._3_._peg_._150 or 1423827_._3_._peg_._688) or (1423827_._3_._peg_._153 or 1423827_._3_._peg_._687) or (1423827_._3_._peg_._1403 or 1423827_._3_._peg_._1457 or 1423827_._3_._peg_._149 or 1423827_._3_._peg_._2272 or 1423827_._3_._peg_._2322 or 1423827_._3_._peg_._609 or 1423827_._3_._peg_._692 or 1423827_._3_._peg_._693)

66. Potassium uptake (rxn05206_c), EC 1.A.1.-.-
   K+ [extracellular] <=> K+ [cytosol]
   Genes: 1423827_._3_._peg_._982

67. oligopeptide-transporting ATPase (rxn05543_c), EC 3.6.3.23, 3.A.1.5.-
   H2O [cytosol] + ATP [cytosol] + Ala-His [extracellular] => ADP [cytosol] + Phosphate [cytosol] + H+ [cytosol] + Ala-His [cytosol]
   Genes: (1423827_._3_._peg_._152 or 1423827_._3_._peg_._686) or (1423827_._3_._peg_._150 or 1423827_._3_._peg_._688) or (1423827_._3_._peg_._153 or 1423827_._3_._peg_._687) or (1423827_._3_._peg_._1403 or 1423827_._3_._peg_._1457 or 1423827_._3_._peg_._149 or 1423827_._3_._peg_._2272 or 1423827_._3_._peg_._2322 or 1423827_._3_._peg_._609 or 1423827_._3_._peg_._692 or 1423827_._3_._peg_._693)

68. thiamine transport via ABC system (rxn05177_c), EC 7.6.2.p
   H2O [cytosol] + ATP [cytosol] + Thiamin [extracellular] => ADP [cytosol] + Phosphate [cytosol] + H+ [cytosol] + Thiamin [cytosol]
   Genes: 1423827_._3_._peg_._1090 and 1423827_._3_._peg_._1091

69. CO2 transporter via diffusion (rxn05467_c)
   CO2 [extracellular] <=> CO2 [cytosol]

70. chlorideion transport out via diffusion (rxn10473_c)
   Cl- [extracellular] => Cl- [cytosol]

71. Heme transport via ABC system (rxn05148_c)
   H2O [cytosol] + ATP [cytosol] + Heme [extracellular] => ADP [cytosol] + Phosphate [cytosol] + Heme [cytosol] + H+ [cytosol]

72. CoA transporter (rxn10832_c)
   CoA [extracellular] => CoA [cytosol]

73. NADH dehydrogenase (demethylmenaquinone-8 & 2.8 protons) (rxn10124_c), EC 1.6.5.3
   NAD [cytosol] + 2.8 H+ [extracellular] + 2-Demethylmenaquinol 8 [cytosol] => NADH [cytosol] + 3.8 H+ [cytosol] + 2-Demethylmenaquinone 8 [cytosol]

74. ADNt2r (rxn05318_c)
   H+ [extracellular] + Adenosine [extracellular] => H+ [cytosol] + Adenosine [cytosol]

75. calcium transport in/out via proton antiporter (rxn05514_c), EC 2.A.19.-.-
   Ca2+ [extracellular] + H+ [cytosol] => Ca2+ [cytosol] + H+ [extracellular]

76. Transport of putrescine, extracellular (rxn05687_c)
   H+ [extracellular] + Putrescine [extracellular] => H+ [cytosol] + Putrescine [cytosol]

77. manganese transport in via proton symport (rxn05618_c), EC 2.A.55.-.-
   Mn2+ [extracellular] + H+ [extracellular] => Mn2+ [cytosol] + H+ [cytosol]

78. M-diaminopimelic acid ABC transport (rxn10145_c), EC 7.4.2.-
   H2O [cytosol] + ATP [cytosol] + meso-2,6-Diaminopimelate [extracellular] => ADP [cytosol] + Phosphate [cytosol] + H+ [cytosol] + meso-2,6-Diaminopimelate [cytosol]

79. Octadecanoate transport via proton symport (rxn10161_c)
   H+ [extracellular] + ocdca [extracellular] => H+ [cytosol] + ocdca [cytosol]

80. Cobinamide transport via ABC system (rxn10449_c), EC 7.6.2.g
   H2O [cytosol] + ATP [cytosol] + Cobinamide [extracellular] => ADP [cytosol] + Phosphate [cytosol] + H+ [cytosol] + Cobinamide [cytosol]

81. sulfate transport in via proton symport (rxn05651_c), EC 2.A.53.-.-
   Sulfate [extracellular] + H+ [extracellular] => Sulfate [cytosol] + H+ [cytosol]

82. spermidine transport via ABC system (rxn05175_c), EC 3.6.3.31
   H2O [cytosol] + ATP [cytosol] + Spermidine [extracellular] => ADP [cytosol] + Phosphate [cytosol] + H+ [cytosol] + Spermidine [cytosol]

83. L-valine transport in via proton symport (rxn05669_c)
   H+ [extracellular] + L-Valine [extracellular] => H+ [cytosol] + L-Valine [cytosol]

84. Guanosine ion-coupled transport (rxn05204_c)
   H+ [extracellular] + Guanosine [extracellular] => H+ [cytosol] + Guanosine [cytosol]

85. deoxyguanosine transport in via proton symport (rxn09688_c)
   H+ [extracellular] + Deoxyguanosine [extracellular] => H+ [cytosol] + Deoxyguanosine [cytosol]

86. folate transport via proton simport (rxn05255_c)
   H+ [extracellular] + Folate [extracellular] => H+ [cytosol] + Folate [cytosol]

87. Menaquinone transport (rxn12664_c)
   Menaquinone 7 [extracellular] => Menaquinone 7 [cytosol]

88. ARGt2 (rxn05303_c)
   L-Arginine [extracellular] + H+ [extracellular] => L-Arginine [cytosol] + H+ [cytosol]

89. L-lysine reversible transport via proton symport (rxn09674_c)
   L-Lysine [extracellular] + H+ [extracellular] => L-Lysine [cytosol] + H+ [cytosol]

90. NADP transporter (rxn13360_c)
   NADP [extracellular] => NADP [cytosol]

91. Branched chain amino acid:H+ symporter (Isoleucine) (rxn05244_c)
   H+ [extracellular] + L-Isoleucine [extracellular] => H+ [cytosol] + L-Isoleucine [cytosol]

92. L-tryptophan transport in via proton symport (rxn05663_c), EC 2.A.3.1.-
   L-Tryptophan [extracellular] + H+ [extracellular] => L-Tryptophan [cytosol] + H+ [cytosol]

93. Copper transport via ABC system (rxn10481_c)
   H2O [cytosol] + ATP [cytosol] + Cu2+ [extracellular] => ADP [cytosol] + Phosphate [cytosol] + Cu2+ [cytosol] + H+ [cytosol]
   Genes: 1423827_._3_._peg_._1444 or 1423827_._3_._peg_._1445 or 1423827_._3_._peg_._431 or 1423827_._3_._peg_._480 or 1423827_._3_._peg_._755

94. Copper-transporting ATPase (rxn05528_c), EC 3.6.3.-, 3.6.3.4, 3.A.3.-.-
   H2O [cytosol] + ATP [cytosol] + Cu2+ [cytosol] => ADP [cytosol] + Phosphate [cytosol] + Cu2+ [extracellular] + H+ [cytosol]
   Genes: 1423827_._3_._peg_._1444 or 1423827_._3_._peg_._1445 or 1423827_._3_._peg_._431 or 1423827_._3_._peg_._480 or 1423827_._3_._peg_._755

95. Mg2+-importing ATPase (rxn10571_c), EC 3.6.3.2, 7.2.2.m
   H2O [cytosol] + ATP [cytosol] + Mg [extracellular] => ADP [cytosol] + Phosphate [cytosol] + H+ [cytosol] + Mg [cytosol]

96. magnesium transport in/out via permease (no H+) (rxn05616_c), EC 1.A.35.-.-
   Mg [cytosol] <=> Mg [extracellular]
   Genes: 1423827_._3_._peg_._2298